Nicotinate and nicotinamide metabolism in Ligilactobacillus salivarius
Subsystem of Lactobacillus salivarius strain CCuG47826 (Tjmoutinho/Lactobacillus), a genome-scale metabolic model of Ligilactobacillus salivarius. It holds 8 reactions and 9 genes.
The model file names no subsystems; reactions are grouped by the subsystem or pathway that their identifiers have in BiGG, VMH, KEGG or MetaCyc, so a group may be only a fragment of its pathway.

- H2O + Nicotinamide -> NH3 + Niacin in the cytosol. Nicotinamide amidohydrolase (EC 3.5.1.19, 3.5.1.4), encoded by 1624__SBML_DOT<SBML_DOT__peg_._1056 or 1624__SBML_DOT<SBML_DOT__peg_._858.
- PPi + Nicotinate ribonucleotide <-> PRPP + Niacin in the cytosol. Nicotinate D-ribonucleotide:diphosphate phosphoribosyltransferase (EC 2.4.2.11), encoded by 1624__SBML_DOT<SBML_DOT__peg_._1057 or 1624__SBML_DOT<SBML_DOT__peg_._516.
- H+ + PRPP + Quinolinate -> CO2 + PPi + Nicotinate ribonucleotide in the cytosol. Nicotinate-nucleotide:pyrophosphate phosphoribosyltransferase (carboxylating) (EC 2.4.2.19), encoded by 1624__SBML_DOT<SBML_DOT__peg_._669.
- ATP + Nicotinate ribonucleotide <-> PPi + Deamido-NAD in the cytosol. ATP:nicotinamide-nucleotide adenylyltransferase (EC 2.7.7.1, 2.7.7.18), encoded by 1624__SBML_DOT<SBML_DOT__peg_._1703 or 1624__SBML_DOT<SBML_DOT__peg_._1703.
- ATP + NH3 + Deamido-NAD -> NAD + PPi + AMP + 2 H+ in the cytosol. deamido-NAD+:ammonia ligase (AMP-forming) (EC 6.3.1.5, 6.3.5.1), encoded by 1624__SBML_DOT<SBML_DOT__peg_._515.
- ATP + N-Ribosylnicotinamide <-> ADP + H+ + Nicotinamide ribonucleotide in the cytosol. ATP:N-ribosylnicotinamide 5'-phosphotransferase (EC 2.7.1.22), encoded by 1624__SBML_DOT<SBML_DOT__peg_._1774.
- ATP + Nicotinamide ribonucleotide <-> NAD + PPi in the cytosol. ATP:nicotinamide-nucleotide adenylyltransferase (EC 2.7.7.1, 2.7.7.18), encoded by 1624__SBML_DOT<SBML_DOT__peg_._1703.
- ATP + NAD <-> NADP + ADP + H+ in the cytosol. ATP:NAD+ 2'-phosphotransferase (EC 2.7.1.23), encoded by 1624__SBML_DOT<SBML_DOT__peg_._664.

Genes: 1624__SBML_DOT<SBML_DOT__peg_._669, 1624__SBML_DOT<SBML_DOT__peg_._1056, 1624__SBML_DOT<SBML_DOT__peg_._858, 1624__SBML_DOT<SBML_DOT__peg_._1703, 1624__SBML_DOT<SBML_DOT__peg_._1057, 1624__SBML_DOT<SBML_DOT__peg_._516, 1624__SBML_DOT<SBML_DOT__peg_._1774, 1624__SBML_DOT<SBML_DOT__peg_._664, 1624__SBML_DOT<SBML_DOT__peg_._515